microbacterium_CSC_031_model annotated_curated (pnnl-predictive-phenomics/concerto): Cell Envelope Biosynthesis
Organism: an organism or community that the file does not name
42 reactions.
The model file names no subsystems; reactions are grouped by the subsystem or pathway that their identifiers have in BiGG, VMH, KEGG or MetaCyc, so a group may be only a fragment of its pathway.

reaction | equation | compartment | EC | gene rule | PMID
R_ALAALAr: D-alanine-D-alanine ligase (reversible) | 2 D-Alanine [C_c] + ATP [C_c] <=> ADP [C_c] + D-Alanyl-D-alanine [C_c] + H+ [cytosol] + Phosphate [C_c] | several | 6.3.2.4 | - | -
R_UGMDDS: UDP-N-acetylmuramoyl-L-alanyl-D-glutamyl-meso-2,6-diaminopimeloyl-D-alanyl-D-alanine synthetase | D-Alanyl-D-alanine [C_c] + ATP [C_c] + UDP-N-acetylmuramoyl-L-alanyl-D-gamma-glutamyl-meso-2,6-diaminopimelate [C_c] => ADP [C_c] + H+ [cytosol] + Phosphate [C_c] + UDP-N-acetylmuramoyl-L-alanyl-D-glutamyl-meso-2,6-diaminopimeloyl-D-alanyl-D-alanine [C_c] | several | 6.3.2.10 | - | -
R_PAPPT3: Phospho-N-acetylmuramoyl-pentapeptide-transferase (meso-2,6-diaminopimelate) | Undecaprenyl phosphate + UDP-N-acetylmuramoyl-L-alanyl-D-glutamyl-meso-2,6-diaminopimeloyl-D-alanyl-D-alanine => Undecaprenyl-diphospho-N-acetylmuramoyl-L-alanyl-D-glutamyl-meso-2,6-diaminopimeloyl-D-alanyl-D-alanine + UMP | C_c | 2.7.8.13 | - | -
R_UAGPT3: UDP-N-acetylglucosamine-N-acetylmuramyl-(pentapeptide)pyrophosphoryl-undecaprenol N-acetylglucosamine transferase | UDP-N-acetyl-D-glucosamine [C_c] + Undecaprenyl-diphospho-N-acetylmuramoyl-L-alanyl-D-glutamyl-meso-2,6-diaminopimeloyl-D-alanyl-D-alanine [C_c] => H+ [cytosol] + Undecaprenyl-diphospho-N-acetylmuramoyl-(N-acetylglucosamine)-L-ala-D-glu-meso-2,6-diaminopimeloyl-D-ala-D-ala [C_c] + UDP [C_c] | several | 2.4.1.227 | - | -
R_FACOAL100t2pp: Fatty-acid-CoA ligase (decanoate transport via vectoral Co-A coupling) | ATP [C_c] + CoA [C_c] + Decanoate (n-C10:0) [C_p] + H+ [periplasm] => AMP [C_c] + Decanoyl-CoA (n-C10:0CoA) [C_c] + H+ [cytosol] + Diphosphate [C_c] | several | - | - | -
R_FACOAE100: Fatty-acid-CoA thioesterase (decanoate) | Decanoyl-CoA (n-C10:0CoA) [C_c] + H2O [cytosol] => CoA [C_c] + Decanoate (n-C10:0) [C_c] + H+ [cytosol] | several | 3.1.2.2 | - | -
R_FACOAL120t2pp: Fatty-acid-CoA ligase (dodecanoate transport via vectoral Co-A coupling) | ATP [C_c] + CoA [C_c] + Dodecanoate (n-C12:0) [C_p] + H+ [periplasm] => AMP [C_c] + Dodecanoyl-CoA (n-C12:0CoA) [C_c] + H+ [cytosol] + Diphosphate [C_c] | several | - | - | -
R_FACOAE120: Fatty-acid-CoA thioesterase (dodecanoate) | Dodecanoyl-CoA (n-C12:0CoA) [C_c] + H2O [cytosol] => CoA [C_c] + Dodecanoate (n-C12:0) [C_c] + H+ [cytosol] | several | 3.1.2.2 | - | -
R_FACOAL140t2pp: Fatty-acid-CoA ligase (tetradecanoate transport via vectoral Co-A coupling) | ATP [C_c] + CoA [C_c] + H+ [periplasm] + Tetradecanoate (n-C14:0) [C_p] => AMP [C_c] + H+ [cytosol] + Diphosphate [C_c] + Tetradecanoyl-CoA (n-C14:0CoA) [C_c] | several | - | - | -
R_FACOAE140: Fatty-acid-CoA thioesterase (tetradecanoate) | H2O [cytosol] + Tetradecanoyl-CoA (n-C14:0CoA) [C_c] => CoA [C_c] + H+ [cytosol] + Tetradecanoate (n-C14:0) [C_c] | several | 3.1.2.2 | - | -
R_FACOAL141t2pp: Fatty-acid-CoA ligase (tetradecenoate transport via vectoral Co-A coupling) | ATP [C_c] + CoA [C_c] + H+ [periplasm] + Tetradecenoate (n-C14:1) [C_p] => AMP [C_c] + H+ [cytosol] + Diphosphate [C_c] + Tetradecenoyl-CoA (n-C14:1CoA) [C_c] | several | - | - | -
R_FACOAE141: Fatty-acid-CoA thioesterase (tetradecenoate) | H2O [cytosol] + Tetradecenoyl-CoA (n-C14:1CoA) [C_c] => CoA [C_c] + H+ [cytosol] + Tetradecenoate (n-C14:1) [C_c] | several | - | - | -
R_FACOAL160t2pp: Fatty-acid-CoA ligase (hexadecanoate transport via vectoral Co-A coupling) | ATP [C_c] + CoA [C_c] + H+ [periplasm] + Hexadecanoate (n-C16:0) [C_p] => AMP [C_c] + H+ [cytosol] + Palmitoyl-CoA (n-C16:0CoA) [C_c] + Diphosphate [C_c] | several | - | - | -
R_FACOAE160: Fatty-acid-CoA thioesterase (hexadecanoate) | H2O [cytosol] + Palmitoyl-CoA (n-C16:0CoA) [C_c] => CoA [C_c] + H+ [cytosol] + Hexadecanoate (n-C16:0) [C_c] | several | 3.1.2.2, 3.1.2.22 | - | -
R_AACPS3: Acyl-[acyl-carrier-protein] synthetase  (n-C16:0) | Acyl carrier protein + ATP + Hexadecanoate (n-C16:0) => AMP + Palmitoyl-ACP (n-C16:0ACP) + Diphosphate | C_c | 6.2.1.20 | - | -
R_FACOAL161t2pp: Fatty-acid-CoA ligase (hexadecenoate transport via vectoral Co-A coupling) | ATP [C_c] + CoA [C_c] + H+ [periplasm] + Hexadecenoate (n-C16:1) [C_p] => AMP [C_c] + H+ [cytosol] + Hexadecenoyl-CoA (n-C16:1CoA) [C_c] + Diphosphate [C_c] | several | - | - | -
R_FACOAE161: Fatty-acid-CoA thioesterase (hexadecenoate) | H2O [cytosol] + Hexadecenoyl-CoA (n-C16:1CoA) [C_c] => CoA [C_c] + H+ [cytosol] + Hexadecenoate (n-C16:1) [C_c] | several | - | - | -
R_FACOAL180t2pp: Fatty-acid-CoA ligase (octadecanoate transport via vectoral Co-A coupling) | ATP [C_c] + CoA [C_c] + H+ [periplasm] + Octadecanoate (n-C18:0) [C_p] => AMP [C_c] + H+ [cytosol] + Diphosphate [C_c] + Stearoyl-CoA (n-C18:0CoA) [C_c] | several | - | - | -
R_FACOAE180: Fatty-acid-CoA thioesterase (octadecanoate) | H2O [cytosol] + Stearoyl-CoA (n-C18:0CoA) [C_c] => CoA [C_c] + H+ [cytosol] + Octadecanoate (n-C18:0) [C_c] | several | 3.1.2.2 | - | -
R_AACPS6: Acyl-[acyl-carrier-protein] synthetase  (n-C18:0) | Acyl carrier protein + ATP + Octadecanoate (n-C18:0) => AMP + Octadecanoyl-ACP (n-C18:0ACP) + Diphosphate | C_c | 6.2.1.20 | - | -
R_FACOAL181t2pp: Fatty-acid-CoA ligase (octadecenoate transport via vectoral Co-A coupling) | ATP [C_c] + CoA [C_c] + H+ [periplasm] + Octadecenoate (n-C18:1) [C_p] => AMP [C_c] + H+ [cytosol] + Octadecenoyl-CoA (n-C18:1CoA) [C_c] + Diphosphate [C_c] | several | - | - | -
R_FACOAE181: Fatty-acid-CoA thioesterase (octadecenoate) | H2O [cytosol] + Octadecenoyl-CoA (n-C18:1CoA) [C_c] => CoA [C_c] + H+ [cytosol] + Octadecenoate (n-C18:1) [C_c] | several | - | - | -
R_FACOAL60t2pp: Fatty-acid-CoA ligase (hexanoate transport via vectoral Co-A coupling) | ATP [C_c] + CoA [C_c] + H+ [periplasm] + Hexanoate (n-C6:0) [C_p] => AMP [C_c] + H+ [cytosol] + Hexanoyl-CoA (n-C6:0CoA) [C_c] + Diphosphate [C_c] | several | - | - | -
R_FACOAE60: Fatty-acid-CoA thioesterase (hexanoate) | H2O [cytosol] + Hexanoyl-CoA (n-C6:0CoA) [C_c] => CoA [C_c] + H+ [cytosol] + Hexanoate (n-C6:0) [C_c] | several | - | - | -
R_FACOAL80t2pp: Fatty-acid-CoA ligase (octanoate transport via vectoral Co-A coupling) | ATP [C_c] + CoA [C_c] + H+ [periplasm] + Octanoate (n-C8:0) [C_p] => AMP [C_c] + H+ [cytosol] + Octanoyl-CoA (n-C8:0CoA) [C_c] + Diphosphate [C_c] | several | - | - | -
R_FACOAE80: Fatty-acid-CoA thioesterase (octanoate) | H2O [cytosol] + Octanoyl-CoA (n-C8:0CoA) [C_c] => CoA [C_c] + H+ [cytosol] + Octanoate (n-C8:0) [C_c] | several | - | - | -
R_G1PACT: Glucosamine-1-phosphate N-acetyltransferase | Acetyl-CoA [C_c] + D-Glucosamine 1-phosphate [C_c] => N-Acetyl-D-glucosamine 1-phosphate [C_c] + CoA [C_c] + H+ [cytosol] | several | 2.3.1.157, 2.3.1.4 | - | -
R_UAGDP: UDP-N-acetylglucosamine diphosphorylase | N-Acetyl-D-glucosamine 1-phosphate [C_c] + H+ [cytosol] + UTP [C_c] => Diphosphate [C_c] + UDP-N-acetyl-D-glucosamine [C_c] | several | 2.7.7.23 | - | -
R_UAG2E: UDP-N-acetylglucosamine 2-epimerase | UDP-N-acetyl-D-glucosamine <=> UDP-N-acetyl-D-mannosamine | C_c | 5.1.3.14 | - | -
R_UAGCVT: UDP-N-acetylglucosamine 1-carboxyvinyltransferase | Phosphoenolpyruvate + UDP-N-acetyl-D-glucosamine => Phosphate + UDP-N-acetyl-3-O-(1-carboxyvinyl)-D-glucosamine | C_c | 2.5.1.7 | - | -
R_UAPGR: UDP-N-acetylenolpyruvoylglucosamine reductase | H+ [cytosol] + NADPH [cytosol] + UDP-N-acetyl-3-O-(1-carboxyvinyl)-D-glucosamine [C_c] => NADP+ [cytosol] + UDP-N-acetylmuramate [C_c] | several | 1.3.1.98 | - | -
R_UAMAS: UDP-N-acetylmuramoyl-L-alanine synthetase | L-Alanine [C_c] + ATP [C_c] + UDP-N-acetylmuramate [C_c] => ADP [C_c] + H+ [cytosol] + Phosphate [C_c] + UDP-N-acetylmuramoyl-L-alanine [C_c] | several | 6.3.2.8 | - | -
R_UAMAGS: UDP-N-acetylmuramoyl-L-alanyl-D-glutamate synthetase | ATP [C_c] + D-Glutamate [C_c] + UDP-N-acetylmuramoyl-L-alanine [C_c] => ADP [C_c] + H+ [cytosol] + Phosphate [C_c] + UDP-N-acetylmuramoyl-L-alanyl-D-glutamate [C_c] | several | 6.3.2.9 | - | -
R_UAAGDS: UDP-N-acetylmuramoyl-L-alanyl-D-glutamyl-meso-2,6-diaminopimelate synthetase | Meso-2,6-Diaminoheptanedioate [C_c] + ATP [C_c] + UDP-N-acetylmuramoyl-L-alanyl-D-glutamate [C_c] => ADP [C_c] + H+ [cytosol] + Phosphate [C_c] + UDP-N-acetylmuramoyl-L-alanyl-D-gamma-glutamyl-meso-2,6-diaminopimelate [C_c] | several | 6.3.2.13 | - | -
R_GALUi: UTP-glucose-1-phosphate uridylyltransferase (irreversible) | D-Glucose 1-phosphate [C_c] + H+ [cytosol] + UTP [C_c] => Diphosphate [C_c] + UDPglucose [C_c] | several | 2.7.7.64, 2.7.7.9 | - | -
R_GF6PTA: Glutamine-fructose-6-phosphate transaminase | D-Fructose 6-phosphate + L-Glutamine => D-Glucosamine 6-phosphate + L-Glutamate | C_c | 2.6.1.16 | - | -
R_PGAMT: Phosphoglucosamine mutase | D-Glucosamine 1-phosphate <=> D-Glucosamine 6-phosphate | C_c | 5.4.2.10 | - | -
R_GLUR: Glutamate racemase | D-Glutamate <=> L-Glutamate | C_c | 5.1.1.3 | - | -
R_MI1PP: Myo-inositol 1-phosphatase | H2O [cytosol] + 1D-myo-Inositol 1-phosphate [C_c] => Myo-Inositol [C_c] + Phosphate [C_c] | several | 3.1.3.25 | - | -
R_UDCPDP: Undecaprenyl-diphosphatase | H2O [cytosol] + Undecaprenyl diphosphate [C_c] => H+ [cytosol] + Phosphate [C_c] + Undecaprenyl phosphate [C_c] | several | - | - | -
R_GDPMNP: GDP-mannose phyrophosphatase | GDP-D-mannose [C_c] + H2O [cytosol] => GMP [C_c] + 2 H+ [cytosol] + D-Mannose 1-phosphate [C_c] | several | 3.6.1.-, 3.6.1.21 | - | -
R_MAN1PT2: Mannose-1-phosphate guanylyltransferase (GDP) | GDP [C_c] + H+ [cytosol] + D-Mannose 1-phosphate [C_c] => GDP-D-mannose [C_c] + Phosphate [C_c] | several | 2.7.7.22 | - | -